One subsystem of SRR9206245.asm1 (Gibbons-Lab/2021_microbiome_course_data), a genome-scale metabolic model of an organism or community that the file does not name: 26 reactions and 38 genes.
The model file names no subsystems; reactions are grouped by the subsystem or pathway that their identifiers have in BiGG, VMH, KEGG or MetaCyc, so a group may be only a fragment of its pathway.

reaction | equation | compartment | EC | gene rule | PMID
ATP synthase (four protons for one ATP) (periplasm) | ADP [cytosol] + 4 H+ [periplasm] + Phosphate [cytosol] ⇌ ATP [cytosol] + H2O [cytosol] + 3 H+ [cytosol] | several | 3.6.3.14 | (k141_78_320 and k141_78_327) or (k141_78_327 and k141_78_328) or (k141_78_320 and k141_78_323 and k141_78_327) or (k141_78_320 and k141_78_323 and k141_78_325 and k141_78_327) | -
Calcium transport via ABC system | ATP [cytosol] + Calcium [extracellular space] + H2O [cytosol] → ADP [cytosol] + Calcium [cytosol] + H+ [cytosol] + Phosphate [cytosol] | several | 3.6.3.8 | k141_86_91 | -
Cytochrome oxidase bd (ubiquinol-8: 2 protons) | 2 H+ [cytosol] + 0.5 O2 [cytosol] + Ubiquinol-8 [cytosol] → H2O [cytosol] + 2 H+ [extracellular space] + Ubiquinone-8 [cytosol] | several | - | k141_88_335 | -
Cytochrome oxidase bd (ubiquinol-8: 2 protons) (periplasm) | 2 H+ [cytosol] + 0.5 O2 [cytosol] + Ubiquinol-8 [cytosol] → H2O [cytosol] + 2 H+ [periplasm] + Ubiquinone-8 [cytosol] | several | - | k141_88_335 | -
Glycerol-3-phosphate dehydrogenase (ubiquinone-8) | Glycerol 3-phosphate + Ubiquinone-8 → Dihydroxyacetone phosphate + Ubiquinol-8 | cytosol | - | k141_98_133 | -
Hydrogenase (ubiquinone-8: 2 protons) (periplasm) | Hydrogen [cytosol] + 2 H+ [cytosol] + Ubiquinone-8 [cytosol] → 2 H+ [periplasm] + Ubiquinol-8 [cytosol] | several | - | k141_33_84 | -
L-Lactate dehydrogenase (ubiquinone) | L-Lactate + Ubiquinone-8 → Pyruvate + Ubiquinol-8 | cytosol | 1.1.2.3 | k141_22_25 | -
Pyruvate oxidase | H2O + Pyruvate + Ubiquinone-8 → Acetate + CO2 + Ubiquinol-8 | cytosol | - | k141_104_61 | -
NADH dehydrogenase (ubiquinone-8 & 3 protons) (periplasm) | 4 H+ [cytosol] + NADH [cytosol] + Ubiquinone-8 [cytosol] → 3 H+ [periplasm] + NAD+ [cytosol] + Ubiquinol-8 [cytosol] | several | 1.6.5.3 | (k141_33_83 and k141_33_84 and k141_33_85 and k141_33_86 and k141_33_88 and k141_33_90 and k141_81_35) or (k141_33_83 and k141_33_84 and k141_33_85 and k141_33_86 and k141_33_88 and k141_33_90 and k141_33_92 and k141_81_35) or (k141_33_83 and k141_33_84 and k141_33_85 and k141_33_88 and k141_33_89 and k141_33_90 and k141_33_92 and k141_81_33 and k141_81_35) | -
NADH dehydrogenase (demethylmenaquinone-8 & 3 protons) (periplasm) | 2-Demethylmenaquinone 8 [cytosol] + 4 H+ [cytosol] + NADH [cytosol] → 2-Demethylmenaquinol 8 [cytosol] + 3 H+ [periplasm] + NAD+ [cytosol] | several | 1.6.5.3 | (k141_33_83 and k141_33_84 and k141_33_85 and k141_33_86 and k141_33_88 and k141_33_90 and k141_81_35) or (k141_33_83 and k141_33_84 and k141_33_85 and k141_33_86 and k141_33_88 and k141_33_90 and k141_33_92 and k141_81_35) | -
NADH dehydrogenase (ubiquinone-8 ) | H+ + NADH + Ubiquinone-8 → NAD+ + Ubiquinol-8 | cytosol | - | k141_15_52 or k141_33_92 or (k141_33_84 and k141_33_85 and k141_33_86 and k141_33_88 and k141_33_90 and k141_33_91 and k141_81_33 and k141_81_35) | -
NADH dehydrogenase (demethylmenaquinone-8 & 0 protons) | 2-Demethylmenaquinone 8 + H+ + NADH → 2-Demethylmenaquinol 8 + NAD+ | cytosol | - | k141_15_52 or (k141_33_84 and k141_33_85 and k141_33_86 and k141_33_88 and k141_33_90 and k141_81_35) or (k141_33_84 and k141_33_85 and k141_33_86 and k141_33_88 and k141_33_90 and k141_33_91 and k141_81_33 and k141_81_35) | -
NAD transhydrogenase | NAD+ + NADPH → NADH + NADP+ | cytosol | 1.6.1.1, 1.6.1.2, 1.6.1.3 | k141_15_57 or k141_22_14 or k141_3_20 | -
Nitrite Reductase (NADH) | 5 H+ + 3 NADH + Nitrite → 2 H2O + 3 NAD+ + Ammonium | cytosol | 1.7.1.15, 1.7.1.4 | k141_86_52 | -
Polyphosphate kinase | ATP + Phosphate → ADP + Diphosphate | cytosol | - | k141_29_83 or k141_44_5 or k141_78_97 | -
Polyphosphate kinase | ATP + Diphosphate → ADP + Inorganic triphosphate | cytosol | - | k141_29_83 or k141_44_5 or k141_78_97 | -
Quinol monooxygenase (Ubiquinol-8) | 2 O2 + Ubiquinol-8 → 2 H+ + 2 Superoxide anion + Ubiquinone-8 | cytosol | - | - | -
Succinate dehyrdogenase | FADH2 + Ubiquinone-8 → FAD + Ubiquinol-8 | cytosol | - | k141_104_49 | -
Succinate dehydrogenase (irreversible) | Ubiquinone-8 + Succinate → Fumarate + Ubiquinol-8 | cytosol | - | k141_86_200 or (k141_3_122 and k141_86_200) | -
NAD(P) transhydrogenase (periplasm) | 2 H+ [periplasm] + NADH [cytosol] + NADP+ [cytosol] → 2 H+ [cytosol] + NAD+ [cytosol] + NADPH [cytosol] | several | 1.6.1.1 | k141_3_20 | -
Thioredoxin reductase (NADPH) | H+ + NADPH + Oxidized thioredoxin → NADP+ + Reduced thioredoxin | cytosol | 1.6.4.5, 1.8.1.9 | k141_10_47 or k141_3_290 or k141_75_14 or k141_78_10 or k141_79_120 or (k141_10_47 and k141_75_14) or (k141_75_14 and k141_79_120) | -
Cytochrome oxidase bd (menaquinol-8: 2 protons) (periplasm) | 2 H+ [cytosol] + Menaquinol 8 [cytosol] + 0.5 O2 [cytosol] → H2O [cytosol] + 2 H+ [periplasm] + Menaquinone 8 [cytosol] | several | - | k141_88_335 or (k141_88_335 and k141_94_82) | -
Glycerol-3-phosphate dehydrogenase (menaquinone-8) | Glycerol 3-phosphate + Menaquinone 8 → Dihydroxyacetone phosphate + Menaquinol 8 | cytosol | - | k141_98_133 | -
L-Lactate dehydrogenase (menaquinone) | L-Lactate + Menaquinone 8 → Menaquinol 8 + Pyruvate | cytosol | 1.1.2.3 | k141_22_25 | -
NADH dehydrogenase (menaquinone-8 & 0 protons) | H+ + Menaquinone 8 + NADH → Menaquinol 8 + NAD+ | cytosol | - | k141_15_52 or (k141_33_84 and k141_33_85 and k141_33_86 and k141_33_88 and k141_33_90 and k141_81_35) or (k141_33_84 and k141_33_85 and k141_33_86 and k141_33_88 and k141_33_90 and k141_33_91 and k141_81_33 and k141_81_35) | -
NADH dehydrogenase (menaquinone-8 & 3 protons) (periplasm) | 4 H+ [cytosol] + Menaquinone 8 [cytosol] + NADH [cytosol] → 3 H+ [periplasm] + Menaquinol 8 [cytosol] + NAD+ [cytosol] | several | 1.6.5.3 | (k141_33_83 and k141_33_84 and k141_33_85 and k141_33_86 and k141_33_88 and k141_33_90 and k141_81_35) or (k141_33_83 and k141_33_84 and k141_33_85 and k141_33_86 and k141_33_88 and k141_33_90 and k141_33_92 and k141_81_35) | -

Subsystem: Oxidative Phosphorylation